Path2Models BMID000000141138: Linoleic acid metabolism
Organism: Haloquadratum walsbyi (strain DSM 16790 / HBSQ001)
1 reaction and 1 gene.
The model assigns no subsystems; reactions are grouped by the KEGG pathway of their KEGG reaction, so a group may be only a fragment of its pathway. Arrows are two-way because the pipeline did not curate directions.

1. 12(13)-EpOME hydrolase, EC 3.3.2.-
   H2O + (+)-vernolate <=> (9Z)-12,13-dihydroxyoctadeca-9-enoate  (intracellular)
   Genes: MetaCyc_GJSR_1873_MONOMER
   KEGG R07121